AGORA2 Lactococcus garvieae LG9: Cell wall biosynthesis
Organism: Lactococcus garvieae LG9
60 reactions and 41 genes.
Reactions are grouped by the subsystem they have in other AGORA2 strains.

1. R07384
   CMP + 2 proton + Plasmenylethanolamine ⇌ 1-Alkenyl-2-acylglycerol + CDP-ethanolamine(1-)  (cytoplasm)
   Genes: WP_019298890.1 or KS5_RS0107785

2. CDP-glycerol polyglycerophosphate glycerophosphotransferase
   N-Acetyl-beta-D-mannosaminyl-1,4-N-acetyl-D- glucosaminyldiphosphoundecaprenol + 45 CDPglycerol ⇌ 45 CMP + 45 proton + Prenol-45n teichoic acid  (cytoplasm)
   Genes: KS5_RS0108980 and KS5_RS0109010

3. D-alanine-polyphosphoribitol ligase
   45 D-alanine + 45 ATP + Prenol-45n teichoic acid → 45 AMP + 45 Water + 45 Diphosphate + Prenol-45n teichoic acid-alanine substituted  (cytoplasm)
   Genes: KS5_RS0103830 and (WP_004257293.1 or KS5_RS0103825) and KS5_RS0103820 and KS5_RS0103815

4. Teichoic acid D-alanine substituted export
   Peptidoglycan polymer (n-1 subunits) + Prenol-45n teichoic acid-alanine substituted ⇌ glycerol teichoic acid (n=45), linked, D-ala substituted + Undecaprenyl phosphate  (cytoplasm)
   Genes: KS5_RS0108970 and KS5_RS0108975

5. UDP-N-acetylglucosamine:undecaprenylphosphate N-acetylglucosamine -1-phosphate transferase, EC 2.7.8.33
   UDP-N-acetyl-alpha-D-glucosamine(2-) + Undecaprenyl phosphate → UMP + Undecaprenyl diphospho N-acetyl-glucosamine  (cytoplasm)
   Genes: KS5_RS0106520

6. Minor teichoic acid synthesis (n=30)
   Water + 30 UDP-N-acetyl-D-galactosamine(2-) + 30 UDPglucose ⇌ minor teichoic acid (acetylgalactosamine glucose phosphate, n=30) + 30 UDP + 30 UMP  (cytoplasm)

7. phospho-N-acetylmuramoyl-pentapeptide-transferase (gamma-glutamate), EC 2.7.8.13
   UDP-N-acetylmuramoyl-L-alanyl-gamma-D-glutamyl-L-lysyl-D-alanyl-D-alanine + Undecaprenyl phosphate → Undecaprenyl-diphospho-N-acetylmuramoyl-L-alanyl-gamma-D-glutamyl-L-lysyl-D-alanyl-D-alanine + UMP  (cytoplasm)
   Genes: WP_019298890.1 or KS5_RS0107785

8. UDP-N-acetylglucosamine-N-acetylmuramyl-(pentapeptide)pyrophosphoryl-undecaprenol N-acetylglucosamine transferase, EC 2.4.1.227
   Undecaprenyl-diphospho-N-acetylmuramoyl-L-alanyl-gamma-D-glutamyl-L-lysyl-D-alanyl-D-alanine + UDP-N-acetyl-alpha-D-glucosamine(2-) → proton + Undecaprenyl-diphospho-N-acetylmuramoyl-(N-acetylglucosamine)-L-alanyl-gamma-D-glutamyl-L-lysyl-D-alanyl-D-alanine + UDP  (cytoplasm)
   Genes: WP_004259083.1 or KS5_RS0104875

9. glutamine synthetase (uaaGgla), EC 6.3.1.2
   ATP + Ammonium + Undecaprenyl-diphospho-N-acetylmuramoyl-(N-acetylglucosamine)-L-alanyl-gamma-D-glutamyl-L-lysyl-D-alanyl-D-alanine → ADP + proton + hydrogenphosphate + Undecaprenyl-diphospho-N-acetylmuramoyl-(N-acetylglucosamine)-L-alanyl-D-isoglutaminyl-L-lysyl-D-alanyl-D-alanine  (cytoplasm)
   Genes: KS5_RS0101550

10. phospho-N-acetylmuramoyl-pentapeptide-transferase (meso-2,6-diaminopimelate), EC 2.7.8.13
   Undecaprenyl phosphate + UDP-N-acetylmuramoyl-L-alanyl-D-glutamyl-meso-2,6-diaminopimeloyl-D-alanyl-D-alanine → Undecaprenyl-diphospho-N-acetylmuramoyl-L-alanyl-D-glutamyl-meso-2,6-diaminopimeloyl-D-alanyl-D-alanine + UMP  (cytoplasm)
   Genes: KS5_RS0107785 or WP_019298890.1

11. UDP-N-acetylglucosamine-N-acetylmuramyl-(pentapeptide)pyrophosphoryl-undecaprenol N-acetylglucosamine transferase, EC 2.4.1.227
   UDP-N-acetyl-alpha-D-glucosamine(2-) + Undecaprenyl-diphospho-N-acetylmuramoyl-L-alanyl-D-glutamyl-meso-2,6-diaminopimeloyl-D-alanyl-D-alanine → proton + Undecaprenyl-diphospho-N-acetylmuramoyl-(N-acetylglucosamine)-L-ala-D-glu-meso-2,6-diaminopimeloyl-D-ala-D-ala + UDP  (cytoplasm)
   Genes: KS5_RS0104875 or WP_004259083.1

12. glutamine synthetase (uaagmda), EC 6.3.1.2
   ATP + Ammonium + Undecaprenyl-diphospho-N-acetylmuramoyl-(N-acetylglucosamine)-L-ala-D-glu-meso-2,6-diaminopimeloyl-D-ala-D-ala → ADP + proton + hydrogenphosphate + Undecaprenyl-diphospho-N-acetylmuramoyl-(N-acetylglucosamine)-L-alanyl-D-glutaminyl-meso-2,6-diaminopimeloyl-D-alanyl-D-alanine  (cytoplasm)
   Genes: KS5_RS0101550

13. Peptidoglycan subunit synthesis
   Peptidoglycan polymer (n-1 subunits) + proton + Undecaprenyl-diphospho-N-acetylmuramoyl-(N-acetylglucosamine)-L-ala-D-glu-meso-2,6-diaminopimeloyl-D-ala-D-ala → Peptidoglycan polymer (n subunits) + Carbon dioxide + Undecaprenyl diphosphate  (cytoplasm)
   Genes: KS5_RS0107040 or KS5_RS0100175 or KS5_RS0101305 or KS5_RS0106845

14. undecaprenyl-diphosphatase, EC 3.6.1.27
   Water + Undecaprenyl diphosphate → proton + hydrogenphosphate + Undecaprenyl phosphate  (cytoplasm)
   Genes: KS5_RS0103985 or WP_019299316.1

15. Teichoic acid glucose substituted export
   Peptidoglycan polymer (n-1 subunits) + Prenol-45n teichoic acid-glucose substituted ⇌ glycerol teichoic acid (n=45), linked, glucose substituted + Undecaprenyl phosphate  (cytoplasm)
   Genes: KS5_RS0108970 and KS5_RS0108975

16. Teichoic acid unsubstituted export
   Peptidoglycan polymer (n-1 subunits) + Prenol-45n teichoic acid ⇌ glycerol teichoic acid (n=45), linked, unsubstituted + Undecaprenyl phosphate  (cytoplasm)
   Genes: KS5_RS0108975 and KS5_RS0108970

17. Polyglycerol-phosphate alpha-glucosyltransferase
   Prenol-45n teichoic acid + 45 UDPglucose ⇌ 45 proton + Prenol-45n teichoic acid-glucose substituted + 45 UDP  (cytoplasm)

18. Ethanolamine ammonia-lyase, EC 4.3.1.7
   Ethanolamine → Acetaldehyde + Ammonium  (cytoplasm)
   Genes: WP_019298861.1 or KS5_RS0108015

19. glucosamine-1-phosphate N-acetyltransferase, EC 2.3.1.157
   Acetyl-CoA + D-Glucosamine 1-phosphate → N-Acetyl-D-glucosamine 1-phosphate + Coenzyme A + proton  (cytoplasm)
   Genes: 1091039.4.391_5_4.peg

20. glutamine synthetase (uaaAgld), EC 6.3.1.2
   ATP + Ammonium + Undecaprenyl-diphospho-N-acetylmuramoyl-(N-acetylglucosamine)-L-alanyl-D-glutamyl-L-lysyl-D-alanyl-D-alanine → ADP + proton + hydrogenphosphate + Undecaprenyl-diphospho-N-acetylmuramoyl-(N-acetylglucosamine)-L-alanyl-D-glutaminyl-L-lysyl-D-alanyl-D-alanine  (cytoplasm)
   Genes: KS5_RS0101550

21. Hexadecanoyl(palmitoyl)-glycerol-3-phosphate O-acyltransferase
   Glycerol 3-phosphate + fa6coa,Iso-C16:0 CoA Isohexadecanoyl-CoA ⇌ 1-hexadecanoyl-sn-glycerol 3-phosphate + Coenzyme A  (cytoplasm)
   Genes: plsY [WP_004258285.1] or (KS5_RS0107380 and KS5_RS0108165)

22. phosphoglucosamine mutase, EC 5.4.2.10
   D-Glucosamine 1-phosphate ⇌ D-Glucosamine 6-phosphate  (cytoplasm)
   Genes: 1091039.4.1307_3.peg

23. Stearoyl-glycerol-3-phosphate O-acyltransferase
   Glycerol 3-phosphate + Stearoyl-CoA (n-C18:0CoA) → 1-octadecanoyl-sn-glycerol 3-phosphate + Coenzyme A  (cytoplasm)
   Genes: plsY [WP_004258285.1] or (KS5_RS0107380 and KS5_RS0108165)

24. Tetradecanoyl-CoA(myristoyl)-glycerol-3-phosphate O-acyltransferase
   Glycerol 3-phosphate + Tetradecanoyl-CoA (n-C14:0CoA) ⇌ 1-tetradecanoyl-sn-glycerol 3-phosphate + Coenzyme A  (cytoplasm)
   Genes: plsY [WP_004258285.1] or (KS5_RS0107380 and KS5_RS0108165)

25. DTDP-4-Dehydrorhamnose 3, 5-Epimerase, EC 5.1.3.13
   dTDP-4-dehydro-6-deoxy-alpha-D-glucose(2-) → dTDP-4-dehydro-6-deoxy-L-mannose(2-)  (cytoplasm)
   Genes: WP_003133685.1 or KS5_RS0101130

26. myristoyl-lipoteichoic acid synthesis (n=24), linked, unsubstituted, EC 2.7.8.12
   24 CDPglycerol + Diglucosyl-1,2 dimyristoylglycerol ⇌ 24 CMP + 24 proton + Myristoyllipoteichoic acid (n=24), linked, unsubstituted  (cytoplasm)
   Genes: KS5_RS0108980

27. Myristoyl-lipoteichoic acid synthesis n=24 unlinked D-alanine substituted
   24 D-alanine + 24 ATP + Myristoyllipoteichoic acid (n=24), linked, unsubstituted → 24 AMP + 24 Water + Myristoyllipoteichoic acid (n=24), linked, D-alanine substituted + 24 Diphosphate  (cytoplasm)
   Genes: KS5_RS0103830

28. myristoyl-lipoteichoic acid synthesis (n=24), linked, N-acetylglucosamine substituted, EC 2.7.8.-
   Myristoyllipoteichoic acid (n=24), linked, unsubstituted + 24 UDP-N-acetyl-alpha-D-glucosamine(2-) ⇌ 24 proton + Myristoyllipoteichoic acid (n=24), linked, N-acetyl-D-glucosamine + 24 UDP  (cytoplasm)
   Genes: KS5_RS0106520

29. palmitoyl-lipoteichoic acid synthesis (n=24), linked, unsubstituted, EC 2.7.8.12
   24 CDPglycerol + Diglucosyl-1,2 dipalmitoylglycerol ⇌ 24 CMP + 24 proton + Palmitoyllipoteichoic acid (n=24), linked, unsubstituted  (cytoplasm)
   Genes: KS5_RS0108980

30. Palmitoyl-lipoteichoic acid synthesis n=24 unlinked D-alanine substituted
   24 D-alanine + 24 ATP + Palmitoyllipoteichoic acid (n=24), linked, unsubstituted → 24 AMP + 24 Water + Palmitoyllipoteichoic acid (n=24), linked, D-alanine substituted + 24 Diphosphate  (cytoplasm)
   Genes: KS5_RS0103830

31. palmitoyl-lipoteichoic acid synthesis (n=24), linked, N-acetylglucosamine substituted, EC 2.7.8.-
   Palmitoyllipoteichoic acid (n=24), linked, unsubstituted + 24 UDP-N-acetyl-alpha-D-glucosamine(2-) ⇌ 24 proton + Palmitoyllipoteichoic acid (n=24), linked, N-acetyl-D-glucosamine + 24 UDP  (cytoplasm)
   Genes: KS5_RS0106520

32. stearoyl-lipoteichoic acid synthesis (n=24), linked, unsubstituted, EC 2.7.8.12
   24 CDPglycerol + Diglucosyl-1,2 distearoylglycerol ⇌ 24 CMP + 24 proton + Stearoyllipoteichoic acid (n=24), linked, unsubstituted  (cytoplasm)
   Genes: KS5_RS0108980

33. Stearoyl-lipoteichoic acid synthesis n=24 unlinked D-alanine substituted
   24 D-alanine + 24 ATP + Stearoyllipoteichoic acid (n=24), linked, unsubstituted → 24 AMP + 24 Water + 24 Diphosphate + Stearoyllipoteichoic acid (n=24), linked, D-alanine substituted  (cytoplasm)
   Genes: KS5_RS0103830

34. stearoyl-lipoteichoic acid synthesis (n=24), linked, N-acetylglucosamine substituted, EC 2.7.8.-
   Stearoyllipoteichoic acid (n=24), linked, unsubstituted + 24 UDP-N-acetyl-alpha-D-glucosamine(2-) ⇌ 24 proton + Stearoyllipoteichoic acid (n=24), linked, N-acetyl-D-glucosamine + 24 UDP  (cytoplasm)
   Genes: KS5_RS0106520

35. anteisopentadecanoyl-lipoteichoic acid synthesis (n=24), linked, unsubstituted, EC 2.7.8.12
   24 CDPglycerol + Diglucosyl-1,2 dianteisopentadecanoylglycerol ⇌ Anteisopentadecanoyllipoteichoic acid (n=24), linked, unsubstituted + 24 CMP + 24 proton  (cytoplasm)
   Genes: KS5_RS0108980

36. Anteisopentadecanoyl-lipoteichoic acid synthesis n=24 unlinked D-alanine substituted
   Anteisopentadecanoyllipoteichoic acid (n=24), linked, unsubstituted + 24 D-alanine + 24 ATP → Anteisopentadecanoyllipoteichoic acid (n=24), linked, D-alanine substituted + 24 AMP + 24 Water + 24 Diphosphate  (cytoplasm)
   Genes: KS5_RS0103830

37. anteisopentadecanoyl-lipoteichoic acid synthesis (n=24), linked, N-acetylglucosamine substituted, EC 2.7.8.-
   Anteisopentadecanoyllipoteichoic acid (n=24), linked, unsubstituted + 24 UDP-N-acetyl-alpha-D-glucosamine(2-) ⇌ Anteisopentadecanoyllipoteichoic acid (n=24), linked, N-acetyl-D-glucosamine + 24 proton + 24 UDP  (cytoplasm)
   Genes: KS5_RS0106520

38. anteisoheptadecanoyl-lipoteichoic acid synthesis (n=24), linked, unsubstituted, EC 2.7.8.12
   24 CDPglycerol + Diglucosyl-1,2 dianteisoheptadecanoylglycerol ⇌ Anteisoheptadecanoyllipoteichoic acid (n=24), linked, unsubstituted + 24 CMP + 24 proton  (cytoplasm)
   Genes: KS5_RS0108980

39. Anteisoheptadecanoyl-lipoteichoic acid synthesis n=24 unlinked D-alanine substituted
   Anteisoheptadecanoyllipoteichoic acid (n=24), linked, unsubstituted + 24 D-alanine + 24 ATP → Anteisoheptadecanoyllipoteichoic acid (n=24), linked, D-alanine substituted + 24 AMP + 24 Water + 24 Diphosphate  (cytoplasm)
   Genes: KS5_RS0103830

40. anteisoheptadecanoyl-lipoteichoic acid synthesis (n=24), linked, N-acetylglucosamine substituted, EC 2.7.8.-
   Anteisoheptadecanoyllipoteichoic acid (n=24), linked, unsubstituted + 24 UDP-N-acetyl-alpha-D-glucosamine(2-) ⇌ Anteisoheptadecanoyllipoteichoic acid (n=24), linked, N-acetyl-D-glucosamine + 24 proton + 24 UDP  (cytoplasm)
   Genes: KS5_RS0106520

41. isotetradecanoyl-lipoteichoic acid synthesis (n=24), linked, unsubstituted, EC 2.7.8.12
   24 CDPglycerol + Diglucosyl-1,2 diisotetradecanoylglycerol ⇌ 24 CMP + 24 proton + Isotetradecanoyllipoteichoic acid (n=24), linked, unsubstituted  (cytoplasm)
   Genes: KS5_RS0108980

42. Isotetradecanoyl-lipoteichoic acid synthesis n=24 unlinked D-alanine substituted
   24 D-alanine + 24 ATP + Isotetradecanoyllipoteichoic acid (n=24), linked, unsubstituted → 24 AMP + 24 Water + Isotetradecanoyllipoteichoic acid (n=24), linked, D-alanine substituted + 24 Diphosphate  (cytoplasm)
   Genes: KS5_RS0103830

43. isotetradecanoyl-lipoteichoic acid synthesis (n=24), linked, N-acetylglucosamine substituted, EC 2.7.8.-
   Isotetradecanoyllipoteichoic acid (n=24), linked, unsubstituted + 24 UDP-N-acetyl-alpha-D-glucosamine(2-) ⇌ 24 proton + Isotetradecanoyllipoteichoic acid (n=24), linked, N-acetyl-D-glucosamine + 24 UDP  (cytoplasm)
   Genes: KS5_RS0106520

44. isopentadecanoyl-lipoteichoic acid synthesis (n=24), linked, unsubstituted, EC 2.7.8.12
   24 CDPglycerol + Diglucosyl-1,2 diisopentadecanoylglycerol ⇌ 24 CMP + 24 proton + Isopentadecanoyllipoteichoic acid (n=24), linked, unsubstituted  (cytoplasm)
   Genes: KS5_RS0108980

45. Isopentadecanoyl-lipoteichoic acid synthesis n=24 unlinked D-alanine substituted
   24 D-alanine + 24 ATP + Isopentadecanoyllipoteichoic acid (n=24), linked, unsubstituted → 24 AMP + 24 Water + Isopentadecanoyllipoteichoic acid (n=24), linked, D-alanine substituted + 24 Diphosphate  (cytoplasm)
   Genes: KS5_RS0103830

46. isopentadecanoyl-lipoteichoic acid synthesis (n=24), linked, N-acetylglucosamine substituted, EC 2.7.8.-
   Isopentadecanoyllipoteichoic acid (n=24), linked, unsubstituted + 24 UDP-N-acetyl-alpha-D-glucosamine(2-) ⇌ 24 proton + Isopentadecanoyllipoteichoic acid (n=24), linked, N-acetyl-D-glucosamine + 24 UDP  (cytoplasm)
   Genes: KS5_RS0106520

47. isohexadecanoyl-lipoteichoic acid synthesis (n=24), linked, unsubstituted, EC 2.7.8.12
   24 CDPglycerol + Diglucosyl-1,2 diisohexadecanoylglycerol ⇌ 24 CMP + 24 proton + Isohexadecanoyllipoteichoic acid (n=24), linked, unsubstituted  (cytoplasm)
   Genes: KS5_RS0108980

48. Isohexadecanoyl-lipoteichoic acid synthesis n=24 unlinked D-alanine substituted
   24 D-alanine + 24 ATP + Isohexadecanoyllipoteichoic acid (n=24), linked, unsubstituted → 24 AMP + 24 Water + Isohexadecanoyllipoteichoic acid (n=24), linked, D-alanine substituted + 24 Diphosphate  (cytoplasm)
   Genes: KS5_RS0103830

49. isohexadecanoyl-lipoteichoic acid synthesis (n=24), linked, N-acetylglucosamine substituted, EC 2.7.8.-
   Isohexadecanoyllipoteichoic acid (n=24), linked, unsubstituted + 24 UDP-N-acetyl-alpha-D-glucosamine(2-) ⇌ 24 proton + Isohexadecanoyllipoteichoic acid (n=24), linked, N-acetyl-D-glucosamine + 24 UDP  (cytoplasm)
   Genes: KS5_RS0106520

50. isoheptadecanoyl-lipoteichoic acid synthesis (n=24), linked, unsubstituted, EC 2.7.8.12
   24 CDPglycerol + Diglucosyl-1,2 diisoheptadecanoylglycerol ⇌ 24 CMP + 24 proton + Isoheptadecanoyllipoteichoic acid (n=24), linked, unsubstituted  (cytoplasm)
   Genes: KS5_RS0108980

51. Isoheptadecanoyl-lipoteichoic acid synthesis n=24 unlinked D-alanine substituted
   24 D-alanine + 24 ATP + Isoheptadecanoyllipoteichoic acid (n=24), linked, unsubstituted → 24 AMP + 24 Water + Isoheptadecanoyllipoteichoic acid (n=24), linked, D-alanine substituted + 24 Diphosphate  (cytoplasm)
   Genes: KS5_RS0103830

52. isoheptadecanoyl-lipoteichoic acid synthesis (n=24), linked, N-acetylglucosamine substituted, EC 2.7.8.-
   Isoheptadecanoyllipoteichoic acid (n=24), linked, unsubstituted + 24 UDP-N-acetyl-alpha-D-glucosamine(2-) ⇌ 24 proton + Isoheptadecanoyllipoteichoic acid (n=24), linked, N-acetyl-D-glucosamine + 24 UDP  (cytoplasm)
   Genes: KS5_RS0106520

53. UDP-N-acetylenolpyruvoylglucosamine reductase, EC 1.1.1.158
   proton + Nicotinamide adenine dinucleotide phosphate - reduced + UDP-N-acetyl-3-O-(1-carboxyvinyl)-D-glucosamine → Nicotinamide adenine dinucleotide phosphate + UDP-N-acetylmuramate  (cytoplasm)
   Genes: WP_004257737.1 or KS5_RS0105100

54. UDP-N-acetylmuramoyl-L-alanine synthetase, EC 6.3.2.8
   L-alanine + ATP + UDP-N-acetylmuramate → ADP + proton + hydrogenphosphate + UDP-N-acetylmuramoyl-L-alanine  (cytoplasm)
   Genes: KS5_RS0110440

55. UDP-N-acetylmuramoyl-L-alanyl-D-glutamate synthetase, EC 6.3.2.9
   ATP + D-Glutamate + UDP-N-acetylmuramoyl-L-alanine → ADP + proton + hydrogenphosphate + UDP-N-acetylmuramoyl-L-alanyl-D-glutamate  (cytoplasm)
   Genes: murD [WP_004259085.1] or KS5_RS0104880

56. UDP-N-acetylmuramoyl-L-alanyl-D-glutamate:L-lysine ligase
   ATP + L-lysine + UDP-N-acetylmuramoyl-L-alanyl-D-glutamate ⇌ ADP + proton + hydrogenphosphate + UDP-N-acetylmuramoyl-L-alanyl-alpha-D-glutamyl-L-lysine  (cytoplasm)
   Genes: KS5_RS0101015 or I6G86_RS01405 [WP_003133643.1]

57. UDP-N-acetylmuramoyl-L-alanyl-D-glutamyl-meso-2,6-diaminopimelate synthetase, EC 6.3.2.13
   meso-2,6-Diaminoheptanedioate + ATP + UDP-N-acetylmuramoyl-L-alanyl-D-glutamate → ADP + proton + hydrogenphosphate + UDP-N-acetylmuramoyl-L-alanyl-D-gamma-glutamyl-meso-2,6-diaminopimelate  (cytoplasm)
   Genes: I6G86_RS09875 [WP_004259245.1] or WP_019299362.1

58. UDP-N-acetylmuramoyl-L-alanyl-D-glutamyl-meso-2,6-diaminopimeloyl-D-alanyl-D-alanine synthetase, EC 6.3.2.15
   D-Alanyl-D-alanine + ATP + UDP-N-acetylmuramoyl-L-alanyl-D-gamma-glutamyl-meso-2,6-diaminopimelate → ADP + proton + hydrogenphosphate + UDP-N-acetylmuramoyl-L-alanyl-D-glutamyl-meso-2,6-diaminopimeloyl-D-alanyl-D-alanine  (cytoplasm)

59. Undecaprenyl diphosphate synthase, EC 2.5.1.31
   Farnesyl diphosphate + 8 Isopentenyl diphosphate → 8 Diphosphate + Undecaprenyl diphosphate  (cytoplasm)
   Genes: KS5_RS0100650

60. URFGTT, EC 2.1.1.-
   2-Octaprenyl-6-methoxy-1,4-benzoquinone + S-Adenosyl-L-methionine → 2-Octaprenyl-3-methyl-6-methoxy-1,4-benzoquinone + S-Adenosyl-L-homocysteine + proton  (cytoplasm)
   Genes: 1091039.4.1836_13.peg

Genes: KS5_RS0106520, KS5_RS0103830, WP_004257293.1, KS5_RS0103825, KS5_RS0103820, KS5_RS0103815, KS5_RS0101015, I6G86_RS01405, WP_019298890.1, KS5_RS0107785, KS5_RS0108980, KS5_RS0109010, WP_019298861.1, KS5_RS0108015, 1091039.4.391_5_4.peg, KS5_RS0101550, plsY, KS5_RS0107380, KS5_RS0108165, KS5_RS0107040, KS5_RS0100175, KS5_RS0101305, KS5_RS0106845, 1091039.4.1307_3.peg, WP_003133685.1, KS5_RS0101130, KS5_RS0108970, KS5_RS0108975, I6G86_RS09875, WP_019299362.1, WP_004259083.1, KS5_RS0104875, murD, KS5_RS0104880, KS5_RS0110440, WP_004257737.1, KS5_RS0105100, KS5_RS0103985, WP_019299316.1, KS5_RS0100650, 1091039.4.1836_13.peg